model_r7 (LabFisUFV/lista-GEM): Rhamnose catabolism
Organism: an organism or community that the file does not name
4 reactions and 8 genes.
The model file names no subsystems; reactions are grouped by the subsystem or pathway that their identifiers have in BiGG, VMH, KEGG or MetaCyc, so a group may be only a fragment of its pathway.

1. NAD-utilising L-rhamnose-1-dehydrogenase, EC 1.1.1.173
   H2O + NAD + L-Rhamnose <=> H+ + NADH + L-rhamnonic acid-gamma-lactone  (cytoplasm)
   Genes: ODQ75328.1

2. L-rhamnono-gamma-lactonase, EC 3.1.1.65
   H2O + L-rhamnonic acid-gamma-lactone <=> H+ + L-rhamnonic acid  (cytoplasm)
   Genes: ODQ73369.1 or ODQ75327.1

3. L-rhamnonate dehydratase, EC 4.2.1.90
   L-rhamnonic acid <=> H2O + 3,6-dideoxy-L-erythro-hexulosonic acid  (cytoplasm)
   Genes: ODQ73374.1 or ODQ75330.1

4. 3,6-dideoxy-L-erythro-hexulosonic acid aldolase, EC 4.2.1.-
   3,6-dideoxy-L-erythro-hexulosonic acid <=> (S)-lactaldehyde + pyruvate  (cytoplasm)
   Genes: ODQ73368.1 or ODQ75258.1 or ODQ75326.1

Genes: ODQ75328.1, ODQ73369.1, ODQ75327.1, ODQ73374.1, ODQ75330.1, ODQ73368.1, ODQ75258.1, ODQ75326.1